Tetrahydrobiopterin metabolism in Streptococcus agalactiae GB00543
Subsystem of AGORA2 Streptococcus agalactiae GB00543, a genome-scale metabolic model of Streptococcus agalactiae GB00543, version 2.01. It holds 3 reactions and 3 genes.

1. 6, 7-Dihydropteridine Reductase, EC 1.5.1.34
   6,7-dihydrobiopterin + proton + Nicotinamide adenine dinucleotide - reduced → Nicotinamide adenine dinucleotide + 5,6,7,8-tetrahydrobiopterin  (cytosol)
   Genes: SAG0326_RS116400 or SAG0326_RS121365
   MetaNetX MNXR97436

2. GTP Cyclohydrolase I, EC 3.5.4.16
   GTP + Water → 7,8-dihydroneopterin 3-triphosphate(4-) + Formate + proton  (cytosol)
   Genes: 1154917.3.413_1.peg
   Rhea 17476; KEGG R00424; MetaNetX MNXR100453

3. NADPH:6, 7-Dihydropteridine Oxidoreductase Ec:1.5.1.34
   6,7-dihydrobiopterin + proton + Nicotinamide adenine dinucleotide phosphate - reduced → Nicotinamide adenine dinucleotide phosphate + 5,6,7,8-tetrahydrobiopterin  (cytosol)
   Genes: SAG0326_RS121365 or SAG0326_RS116400
   MetaNetX MNXR105334